One carbon pool by folate in Buchnera aphidicola subsp. Acyrthosiphon pisum (strain APS)
Subsystem of Path2Models BMID000000141672, a genome-scale metabolic model of Buchnera aphidicola subsp. Acyrthosiphon pisum (strain APS). It holds 21 reactions and 15 genes.
The model assigns no subsystems; reactions are grouped by the KEGG pathway of their KEGG reaction, so a group may be only a fragment of its pathway. Arrows are two-way because the pipeline did not curate directions.

reaction | equation | compartment | EC | gene rule | PMID
MNXR5095_i: 5,10-Methylenetetrahydrofolate:dUMP C-methyltransferase | (6R)-5,10-methylenetetrahydrofolate + dUMP ⇌ dTMP + dihydrofolate(2-) | intracellular | 2.1.1.45 | BU440 or MetaCyc_BU440_MONOMER | -
MNXR14705_i: 5,6,7,8-tetrahydrofolate:NAD+ oxidoreductase | H(+) + NADH(2-) + dihydrofolate(2-) ⇌ (6S)-5,6,7,8-tetrahydrofolate + NAD(+) | intracellular | 1.5.1.3 | BU143 | -
MNXR14999_i: dihydrofolate:NAD+ oxidoreductase | H(+) + NADH(2-) + folate ⇌ dihydrofolate(2-) + NAD(+) | intracellular | 1.5.1.3 | BU143 | -
MNXR1561_i: 5,6,7,8-tetrahydrofolate:NADP+ oxidoreductase | H(+) + dihydrofolate(2-) + NADPH ⇌ NADP(+) + (6S)-5,6,7,8-tetrahydrofolate | intracellular | 1.5.1.3 | BU143 or MetaCyc_BU143_MONOMER | -
MNXR2269_i: dihydrofolate:NADP+ oxidoreductase | H(+) + NADPH + folate ⇌ dihydrofolate(2-) + NADP(+) | intracellular | 1.5.1.3 | BU143 | -
MNXR3645_i: 5-methyltetrahydrofolate:NADP+ oxidoreductase | H(+) + (6R)-5,10-methylenetetrahydrofolate + NADPH ⇌ 5-methyltetrahydrofolate(2-) + NADP(+) | intracellular | 1.5.1.20, 1.7.99.5 | BU046 | -
MNXR3644_i: 5-methyltetrahydrofolate:NAD+ oxidoreductase | H(+) + NADH(2-) + (6R)-5,10-methylenetetrahydrofolate ⇌ 5-methyltetrahydrofolate(2-) + NAD(+) | intracellular | 1.5.1.20 | BU046 or MetaCyc_BU046_MONOMER | -
MNXR3495_i: 5-Methyltetrahydrofolate:L-homocysteine S-methyltransferase | L-methionine zwitterion + (6S)-5,6,7,8-tetrahydrofolate ⇌ homocysteine zwitterion + 5-methyltetrahydrofolate(2-) | intracellular | 2.1.1.13, 2.1.1.14 | BU030 or MetaCyc_BU030_MONOMER | -
MNXR8683_i: 5-methyltetrahydrofolate:ferredoxin oxidoreductase | 2 H(+) + 2 reduced ferredoxin + (6R)-5,10-methylenetetrahydrofolate ⇌ 2 oxidized ferredoxin + 5-methyltetrahydrofolate(2-) | intracellular | 1.5.7.1 | BU046 | -
MNXR14706_i: 5,6,7,8-tetrahydrofolate:NAD+ oxidoreductase | 2 H(+) + 2 NADH(2-) + folate ⇌ (6S)-5,6,7,8-tetrahydrofolate + 2 NAD(+) | intracellular | 1.5.1.3 | BU143 | -
MNXR3643_i: 5,10-methylenetetrahydrofolate:NAD+ oxidoreductase | (6R)-5,10-methylenetetrahydrofolate + NAD(+) ⇌ NADH(2-) + (6R)-5,10-methenyltetrahydrofolate | intracellular | 1.5.1.15, 1.5.1.5 | BU486 | -
MNXR3641_i: 5,10-Methenyltetrahydrofolate 5-hydrolase (decyclizing) | H2O + (6R)-5,10-methenyltetrahydrofolate ⇌ H(+) + 10-formyltetrahydrofolate(2-) | intracellular | 3.5.4.9, 6.3.4.3 | BU486 or MetaCyc_BU486_MONOMER | -
MNXR588_i: 10-Formyltetrahydrofolate:5'-phosphoribosyl-5-amino-4-imidazolecarboxamide formyltransferase | 10-formyltetrahydrofolate(2-) + 5-amino-1-(5-phospho-D-ribosyl)imidazole-4-carboxamide(2-) ⇌ 5-formamido-1-(5-phospho-D-ribosyl)imidazole-4-carboxamide(2-) + (6S)-5,6,7,8-tetrahydrofolate | intracellular | 2.1.2.3 | BU031 or MetaCyc_BU031_MONOMER | -
MNXR2619_i: 5,10-Methylenetetrahydrofolate:glycine hydroxymethyltransferase | (6R)-5,10-methylenetetrahydrofolate + H2O + glycine ⇌ L-serine + (6S)-5,6,7,8-tetrahydrofolate | intracellular | 2.1.2.1 | BU289 or MetaCyc_BU289_MONOMER | -
MNXR55425_i: 10-Formyltetrahydrofolate:L-methionyl-tRNA N-formyltransferase | (6S)-5,6,7,8-tetrahydrofolate + N-formylmethionyl-tRNA(fMet) ⇌ 10-formyltetrahydrofolate(2-) + Met-tRNA(Met) | intracellular | 2.1.2.9 | BU497 | -
MNXR2319_i: Formate:tetrahydrofolate ligase (ADP-forming) | ATP + formate + (6S)-5,6,7,8-tetrahydrofolate ⇌ 10-formyltetrahydrofolate(2-) + ADP + phosphate | intracellular | 3.5.4.9, 6.3.4.3 | BU031 | -
MNXR2551_i: 10-Formyltetrahydrofolate:5'-phosphoribosylglycinamide formyltransferase | H(+) + N(2)-formyl-N(1)-(5-phospho-D-ribosyl)glycinamide(2-) + (6S)-5,6,7,8-tetrahydrofolate ⇌ 10-formyltetrahydrofolate(2-) + N(1)-(5-phospho-D-ribosyl)glycinamide(1-) | intracellular | 2.1.2.2 | BU031 | -
MNXR14707_i: 5,6,7,8-tetrahydrofolate:NADP+ oxidoreductase | 2 H(+) + 2 NADPH + folate ⇌ 2 NADP(+) + (6S)-5,6,7,8-tetrahydrofolate | intracellular | 1.5.1.3 | BU143 | -
MNXR3642_i: 5,10-methylenetetrahydrofolate:NADP+ oxidoreductase | (6R)-5,10-methylenetetrahydrofolate + NADP(+) ⇌ (6R)-5,10-methenyltetrahydrofolate + NADPH | intracellular | 1.5.1.5 | BU486 or MetaCyc_BU486_MONOMER | -
MNXR14750_i: 5,10-Methylenetetrahydrofolate:D-alanine 2-hydroxymethyltransferase | D-alanine zwitterion + (6R)-5,10-methylenetetrahydrofolate + H2O ⇌ 2-methylserine zwitterion + (6S)-5,6,7,8-tetrahydrofolate | intracellular | 2.1.2.7 | BU289 | -
MNXR55550_i: S-aminomethyldihydrolipoylprotein:(6S)-tetrahydrofolate aminomethyltransferase (ammonia-forming) | NH4(+) + dihydrolipoylprotein + (6R)-5,10-methylenetetrahydrofolate ⇌ (6S)-5,6,7,8-tetrahydrofolate + S(8)-aminomethyldihydrolipoylprotein | intracellular | 2.1.2.10 | BU289 | -